One subsystem of EMBL GEMs Thermus scotoductus SA 01, a genome-scale metabolic model of Thermus scotoductus SA 01: 4 reactions and 5 genes.
The model file names no subsystems; reactions are grouped by the subsystem or pathway that their identifiers have in BiGG, VMH, KEGG or MetaCyc, so a group may be only a fragment of its pathway.

1. Glycerol-3-phosphate dehydrogenase (FAD), EC 1.1.99.5
   FAD + Glycerol 3-phosphate → Dihydroxyacetone phosphate + FADH2  (cytosol)
   Genes: WP_015717796.1

2. Isobutyryl-CoA mutase, EC 5.4.99.13
   Butanoyl-CoA ⇌ Isobutyryl-CoA  (cytosol)
   Genes: WP_015716655.1 and WP_015716827.1

3. Inositol 2-dehydrogenase, EC 1.1.1.18
   Myo-Inositol + NAD+ → H+ + NADH + 2-Inosose  (cytosol)
   Genes: WP_015717457.1

4. Pyruvate,phosphate dikinase., EC 2.7.9.1
   ATP + Phosphate + Pyruvate → AMP + H+ + Phosphoenolpyruvate + Diphosphate  (cytosol)
   Genes: WP_041438236.1

Genes: WP_015717796.1, WP_015716655.1, WP_015716827.1, WP_015717457.1, WP_041438236.1

Subsystem: Central Metabolism